AGORA2 Staphylococcus aureus subsp aureus T0131: Pentose and glucuronate interconversions
Organism: Staphylococcus aureus subsp aureus T0131
3 reactions and 3 genes.

1. L-arabinitol:NADP oxidoreductase, EC 1.1.1.21
   L-arabinitol + Nicotinamide adenine dinucleotide phosphate <-> L-arabinose + proton + Nicotinamide adenine dinucleotide phosphate - reduced  (cytosol)
   Genes: SAT0131_RS09325 or SAT0131_RS03745

2. L-ribulose-5-phosphate 3-epimerase, EC 5.1.3.22, 5.-.-.-
   L-Ribulose 5-phosphate <-> L-Xylulose 5-phosphate  (cytosol)
   Genes: 1006543.3.1180_38.peg

3. UDPglucoseNAD+ oxidoreductase, EC 1.1.1.22
   Water + 2 Nicotinamide adenine dinucleotide + UDPglucose <-> 3 proton + 2 Nicotinamide adenine dinucleotide - reduced + UDP-D-glucuronate  (cytosol)

Genes: SAT0131_RS09325, SAT0131_RS03745, 1006543.3.1180_38.peg